Pathway: Fructose and mannose metabolism - Streptococcus agalactiae CNCTC 10/84
KEGG pathway sagn00051
Organism: Streptococcus agalactiae CNCTC 10/84 (Prokaryotes > Bacteria > Bacilli > Streptococcus)
Genes are placed on KEGG's reference pathway by orthology. The organism may not use every step.
Class: Metabolism > Carbohydrate metabolism

## Reactions
  D-Fructose 6-phosphate <=> D-Mannose 6-phosphate. D-Mannose 6-phosphate <=> D-Fructose 6-phosphate (R00772, EC 5.3.1.8). Catalysed by mannose-6-phosphate isomerase: manA (W903_1679).
  D-Fructose => D-Fructose 6-phosphate. ATP + D-Fructose <=> ADP + D-Fructose 6-phosphate (R00760, EC 2.7.1.4). Catalysed by fructokinase: W903_1680.
  D-Fructose 6-phosphate => D-Fructose 1,6-bisphosphate. ATP + D-Fructose 6-phosphate <=> ADP + D-Fructose 1,6-bisphosphate (R00756, EC 2.7.1.11). Catalysed by 6-phosphofructokinase 1: pfkA (W903_1008).
  D-Fructose 1,6-bisphosphate => D-Fructose 6-phosphate. D-Fructose 1,6-bisphosphate + H2O <=> D-Fructose 6-phosphate + Orthophosphate (R00762, EC 3.1.3.11). Catalysed by fructose-1,6-bisphosphatase III: fbp (W903_0693).
  D-Fructose 1,6-bisphosphate <=> D-Glyceraldehyde 3-phosphate. D-Fructose 1,6-bisphosphate <=> Glycerone phosphate + D-Glyceraldehyde 3-phosphate (R01068, EC 4.1.2.13). Catalysed by fructose-bisphosphate aldolase, class II: fba (W903_0185).
  D-Glyceraldehyde 3-phosphate <=> Glycerone phosphate (R01015, EC 5.3.1.1). Catalysed by triosephosphate isomerase (TIM): tpiA (W903_0848).
  D-Fructose 1-phosphate <=> Glycerone phosphate + D-Glyceraldehyde (R02568, EC 4.1.2.13). Catalysed by fructose-bisphosphate aldolase, class II: fba.
  D-Fructose 1-phosphate => D-Fructose 1,6-bisphosphate. ATP + D-Fructose 1-phosphate <=> ADP + D-Fructose 1,6-bisphosphate (R13203, EC 2.7.1.56). Catalysed by 1-phosphofructokinase: pfkB (W903_1361).
  D-Fructose => D-Fructose 1-phosphate. Protein N(pi)-phospho-L-histidine + D-Fructose <=> Protein histidine + D-Fructose 1-phosphate (R03232, EC 2.7.1.202). Catalysed by fructose PTS system EIIBC or EIIC component: fruA (W903_1360).
  D-Mannose => D-Mannose 6-phosphate. Protein N(pi)-phospho-L-histidine + D-Mannose <=> Protein histidine + D-Mannose 6-phosphate (R02630, EC 2.7.1.191). Catalysed by mannose PTS system EIIA component: W903_1888; mannose PTS system EIIAB component: manX (W903_0419); mannose PTS system EIIC component: W903_0418; mannose PTS system EIID component: W903_0417, W903_1885.
  L-Rhamnulose 1-phosphate => (S)-Lactaldehyde + Glycerone phosphate. L-Rhamnulose 1-phosphate <=> Glycerone phosphate + (S)-Lactaldehyde (R02263, EC 4.1.2.19). Catalysed by rhamnulose-1-phosphate aldolase: W903_0546.
